Path2Models BMID000000142015: Reactions with no subsystem (part 2 of 3)
Organism: Chlamydia trachomatis serovar A (strain A2497)
364 reactions and 150 genes.

123. MNXR64058_i, EC 1.1.1.100
   H(+) + a cis,cis-delta5,17-3-oxo-C36:2-[acp] + NADPH ⇌ a cis,cis-delta5,17-3-hydroxyC36:2[acp] + NADP(+)  (intracellular)
   Genes: MetaCyc_GJU4_251_MONOMER

124. MNXR64025_i, EC 1.1.1.100
   H(+) + a cis,cis-delta17,35-3-oxo-C54:2-[acp] + NADPH ⇌ a cis,cis-delta17,35-3-hydroxyC54:2-[acp] + NADP(+)  (intracellular)
   Genes: MetaCyc_GJU4_251_MONOMER

125. MNXR64037_i, EC 1.1.1.100
   H(+) + a cis,cis-delta9,21-3-oxo-C40:2-[acp] + NADPH ⇌ a cis,cis-delta9,21-3-hydroxyC40:2-[acp] + NADP(+)  (intracellular)
   Genes: MetaCyc_GJU4_251_MONOMER

126. MNXR64011_i, EC 1.1.1.100
   H(+) + a cis,cis-delta13,31-3-oxo-C50:2-[acp] + NADPH ⇌ a cis,cis-delta13,31-3-hydroxy C50:2-[acp] + NADP(+)  (intracellular)
   Genes: MetaCyc_GJU4_251_MONOMER

127. MNXR64052_i, EC 1.1.1.100
   H(+) + a cis-delta7-3-oxo-C26:1-[acp] + NADPH ⇌ a cis-delta7-3-hydroxyC26:1-[acp] + NADP(+)  (intracellular)
   Genes: MetaCyc_GJU4_251_MONOMER

128. MNXR64073_i, EC 1.1.1.100
   H(+) + a cis,cis-delta9,27-3-oxo-C46:2-[acp] + NADPH ⇌ a cis,cis-delta9,27-3-hydroxyC46:2-[acp] + NADP(+)  (intracellular)
   Genes: MetaCyc_GJU4_251_MONOMER

129. MNXR64065_i, EC 1.1.1.100
   H(+) + a cis,cis-delta15,27-3-oxo-C46:2-[acp] + NADPH ⇌ a cis,cis-delta15,27-3-hydroxyC46:2-[acp] + NADP(+)  (intracellular)
   Genes: MetaCyc_GJU4_251_MONOMER

130. MNXR64059_i, EC 1.1.1.100
   H(+) + a cis,cis-delta19,37-3-oxo-C56:2-[acp] + NADPH ⇌ a cis,cis-delta19,37-3-hydroxy-C56:2-[acp] + NADP(+)  (intracellular)
   Genes: MetaCyc_GJU4_251_MONOMER

131. MNXR64051_i, EC 1.1.1.100
   H(+) + a cis-delta15-3-oxo-C34:1-[acp] + NADPH ⇌ a cis-delta15-3-hydroxyC34:1-[acp] + NADP(+)  (intracellular)
   Genes: MetaCyc_GJU4_251_MONOMER

132. MNXR64039_i, EC 1.1.1.100
   H(+) + a cis-delta13-3-oxo-C32:1-[acp] + NADPH ⇌ a cis-delta13-3-hydroxyC32:1-[acp] + NADP(+)  (intracellular)
   Genes: MetaCyc_GJU4_251_MONOMER

133. MNXR23888_i, EC 1.1.1.100
   H(+) + a 3-oxo-petroslinoyl-[acp] + NADPH ⇌ a (R)-3-hydroxypetroselinoyl-[acp] + NADP(+)  (intracellular)
   Genes: MetaCyc_GJU4_251_MONOMER

134. MNXR23889_i, EC 4.2.1.-
   a petrosel-2-enoyl-[acp] + H2O ⇌ a (R)-3-hydroxypetroselinoyl-[acp]  (intracellular)

135. MNXR21506_i, EC 1.1.1.100
   H(+) + a 3-oxo-glutaryl-[acp] methyl ester + NADPH ⇌ a 3R-hydroxyglutaryl-[acp] methyl ester + NADP(+)  (intracellular)

136. MNXR21507_i, EC 4.2.1.59
   a 3R-hydroxyglutaryl-[acp] methyl ester ⇌ an enoylglutaryl-[acp] methyl ester + H2O  (intracellular)

137. MNXR23882_i, EC 1.1.1.100
   H(+) + NADPH + a 3-oxo-palmitoyl-[acp] ⇌ an (R)-3-hydroxypalmitoyl-[acp] + NADP(+)  (intracellular)
   Genes: MetaCyc_GJU4_251_MONOMER or MetaCyc_GJU4_863_MONOMER

138. MNXR20008_i, EC 4.2.1.59
   H2O + a trans hexadecenoyl-[acp] ⇌ an (R)-3-hydroxypalmitoyl-[acp]  (intracellular)
   Genes: MetaCyc_GJU4_863_MONOMER

139. MNXR23866_i, EC 1.3.1.39
   H(+) + NADPH + a trans hex-2-enoyl-[acp] ⇌ NADP(+) + a hexanoyl-[acp]  (intracellular)
   Genes: MetaCyc_GJU4_863_MONOMER

140. MNXR63793_i, EC 2.3.1.41
   H(+) + a hexanoyl-[acp] + malonyl-CoA ⇌ CoA + CO(2) + a 3-oxo-octanoyl-[acp]  (intracellular)
   Genes: MetaCyc_GJU4_863_MONOMER

141. MNXR23868_i, EC 1.1.1.100
   H(+) + NADPH + a 3-oxo-octanoyl-[acp] ⇌ a (R)-3-hydroxyoctanoyl-[acp] + NADP(+)  (intracellular)
   Genes: MetaCyc_GJU4_251_MONOMER or MetaCyc_GJU4_863_MONOMER

142. MNXR20007_i, EC 4.2.1.59
   H2O + a trans oct-2-enoyl-[acp] ⇌ a (R)-3-hydroxyoctanoyl-[acp]  (intracellular)
   Genes: MetaCyc_GJU4_863_MONOMER

143. MNXR23876_i, EC 1.3.1.39
   H(+) + NADPH + a trans dodec-2-enoyl-[acp] ⇌ NADP(+) + a dodecanoyl-[acp]  (intracellular)

144. MNXR63796_i, EC 2.3.1.41
   H(+) + a dodecanoyl-[acp] + malonyl-CoA ⇌ CoA + CO(2) + a 3-oxo-myristoyl-[acp]  (intracellular)
   Genes: MetaCyc_GJU4_863_MONOMER

145. MNXR63792_i, EC 2.3.1.41
   H(+) + a butyryl-[acp] + malonyl-CoA ⇌ CoA + CO(2) + a 3-oxo-hexanoyl-[acp]  (intracellular)
   Genes: MetaCyc_GJU4_863_MONOMER

146. MNXR23864_i, EC 1.1.1.100
   H(+) + NADPH + a 3-oxo-hexanoyl-[acp] ⇌ an (R)-3-hydroxyhexanoyl-[acp] + NADP(+)  (intracellular)
   Genes: MetaCyc_GJU4_251_MONOMER or MetaCyc_GJU4_863_MONOMER

147. MNXR23865_i, EC 4.2.1.59
   H2O + a trans hex-2-enoyl-[acp] ⇌ an (R)-3-hydroxyhexanoyl-[acp]  (intracellular)

148. MNXR62742_i, EC 1.1.1.100
   H(+) + NADPH + a 3-oxo-docosapentaenoyl [acp] ⇌ NADP(+) + 3R-hydroxy-docosapentaenoyl [acp]  (intracellular)
   Genes: MetaCyc_GJU4_251_MONOMER or MetaCyc_GJU4_863_MONOMER

149. MNXR23883_i, EC 1.3.1.39
   H(+) + NADPH + a trans hexadecenoyl-[acp] ⇌ a palmitoyl-[acp] + NADP(+)  (intracellular)

150. RXN3O-1803
   a palmitoyl-[acp] + a malonyl-[acp] ⇌ a 3-oxo-stearoyl-[acp] + CO(2) + holo-[acyl-carrier protein]  (intracellular)

151. MNXR36778_i, EC 2.3.1.179
   a 3-oxo-cis-vaccenoyl-[acp] + CO(2) + holo-[acyl-carrier protein] ⇌ a palmitoleoyl-[acp] + a malonyl-[acp]  (intracellular)

152. MNXR24531_i, EC 2.3.1.41
   CoA + CO(2) + a 3-oxo-behenoyl-[acp] ⇌ icosanoyl-CoA(4-) + a malonyl-[acp]  (intracellular)
   Genes: MetaCyc_GJU4_253_MONOMER or MetaCyc_GJU4_819_MONOMER

153. MNXR37885_i, EC 2.3.1.41
   CO(2) + a 3-oxo-palmitoyl-[acp] + holo-[acyl-carrier protein] ⇌ a myristoyl-[acp] + a malonyl-[acp]  (intracellular)

154. MNXR23880_i, EC 1.3.1.39
   H(+) + NADPH + a trans tetradec-2-enoyl-[acp] ⇌ NADP(+) + a myristoyl-[acp]  (intracellular)

155. MNXR63797_i, EC 2.3.1.41
   H(+) + a myristoyl-[acp] + malonyl-CoA ⇌ CoA + CO(2) + a 3-oxo-palmitoyl-[acp]  (intracellular)
   Genes: MetaCyc_GJU4_863_MONOMER

156. MNXR63794_i, EC 2.3.1.41
   H(+) + an octanoyl-[acp] + malonyl-CoA ⇌ CoA + CO(2) + a 3-oxo-decanoyl-[acp]  (intracellular)
   Genes: MetaCyc_GJU4_863_MONOMER

157. MNXR23871_i, EC 1.1.1.100
   H(+) + NADPH + a 3-oxo-decanoyl-[acp] ⇌ NADP(+) + an (R)-3-hydroxydecanoyl-[acp]  (intracellular)
   Genes: MetaCyc_GJU4_251_MONOMER or MetaCyc_GJU4_863_MONOMER

158. MNXR20342_i, EC 4.2.1.59
   H2O + a trans-Δ2-decenoyl-[acp] ⇌ an (R)-3-hydroxydecanoyl-[acp]  (intracellular)
   Genes: MetaCyc_GJU4_863_MONOMER

159. MNXR23861_i, EC 1.1.1.100
   H(+) + NADPH + an acetoacetyl-[acp] ⇌ NADP(+) + a (R)-3-hydroxybutanoyl-[acp]  (intracellular)
   Genes: MetaCyc_GJU4_251_MONOMER or MetaCyc_GJU4_863_MONOMER

160. MNXR20006_i, EC 4.2.1.59
   H2O + a crotonyl-[acp] ⇌ a (R)-3-hydroxybutanoyl-[acp]  (intracellular)

161. MNXR23862_i, EC 1.3.1.39
   H(+) + NADPH + a crotonyl-[acp] ⇌ NADP(+) + a butyryl-[acp]  (intracellular)
   Genes: MetaCyc_GJU4_863_MONOMER

162. MNXR37880_i, EC 2.3.1.41
   CO(2) + a 3-oxo-hexanoyl-[acp] + holo-[acyl-carrier protein] ⇌ a butyryl-[acp] + a malonyl-[acp]  (intracellular)

163. MNXR23948_i, EC 1.3.1.9
   H(+) + NADH(2-) + a crotonyl-[acp] ⇌ a butyryl-[acp] + NAD(+)  (intracellular)

164. Dihydrolipoamide:NAD+ oxidoreductase (MNXR55548_i), EC 1.8.1.4
   H(+) + NADH(2-) + lipoamide ⇌ (R)-dihydrolipoamide + NAD(+)  (intracellular)
   Genes: MetaCyc_GJU4_588_MONOMER
   KEGG R01698

165. MNXR20330_i, EC 1.3.1.9
   H(+) + NADH(2-) + a trans-2-enoyl-[acyl-carrier protein] ⇌ a 2,3,4-saturated fatty acyl-[acp] + NAD(+)  (intracellular)

166. MNXR23954_i, EC 1.3.1.9
   H(+) + NADH(2-) + a trans hexadecenoyl-[acp] ⇌ a palmitoyl-[acp] + NAD(+)  (intracellular)

167. MNXR37887_i, EC 3.1.2.14
   H2O + a palmitoyl-[acp] ⇌ H(+) + palmitate + holo-[acyl-carrier protein]  (intracellular)

168. MNXR63989_i, EC 2.3.1.181
   an octanoyl-[acp] + lipoylprotein ⇌ a [lipoyl-carrier protein] N6-octanoyl-L-lysine + holo-[acyl-carrier protein]  (intracellular)

169. MNXR63877_i
   ATP + octanoate + lipoylprotein ⇌ diphosphate(3-) + AMP + a [lipoyl-carrier protein] N6-octanoyl-L-lysine  (intracellular)

170. MNXR63990_i, EC 2.8.1.8
   2 5'-deoxyadenosine + 2 L-methionine zwitterion + a [lipoyl-carrier protein] N6-lipoyl-L-lysine ⇌ 2 S-adenosyl-L-methionine + a [lipoyl-carrier protein] N6-octanoyl-L-lysine + 2 hydrogen sulfide  (intracellular)
   Genes: MetaCyc_GJU4_589_MONOMER

171. MNXR710_i, EC 2.1.1.163
   H(+) + S-adenosyl-L-homocysteine + menaquinol-8 ⇌ S-adenosyl-L-methionine + 2-demethylmenaquinol-8  (intracellular)
   Genes: MetaCyc_GJU4_454_MONOMER

172. S-adenosyl-L-methionine:tRNA 5-methylaminomethyl-2-thiouridine methyltransferase (MNXR59168_i), EC 2.1.1.61
   H(+) + S-adenosyl-L-homocysteine + tRNA containing 5-methylaminomethyl-2-thiouridylate ⇌ S-adenosyl-L-methionine + a tRNA containing 5-aminomethyl-2-thiouridine  (intracellular)
   Genes: MetaCyc_GJU4_301_MONOMER
   KEGG R00601

173. MNXR62389_i, EC 2.1.1.197
   S-adenosyl-L-homocysteine + malonyl-CoA methyl ester ⇌ S-adenosyl-L-methionine + malonyl-CoA  (intracellular)

174. MNXR24845_i, EC 2.1.1.33
   S-adenosyl-L-homocysteine + N7-methylguanine46 in tRNA ⇌ guanine46 in tRNA + S-adenosyl-L-methionine  (intracellular)
   Genes: MetaCyc_GJU4_882_MONOMER

175. MNXR57541_i, EC 2.1.1.221
   H(+) + S-adenosyl-L-homocysteine + N1-methylguanine9 in tRNA ⇌ guanine9 in tRNA + S-adenosyl-L-methionine  (intracellular)
   Genes: MetaCyc_GJU4_28_MONOMER

176. MNXR57540_i, EC 2.1.1.228
   H(+) + S-adenosyl-L-homocysteine + N1-methylguanine37 in tRNA ⇌ guanine37 in tRNA + S-adenosyl-L-methionine  (intracellular)
   Genes: MetaCyc_GJU4_28_MONOMER

177. MNXR1632_i, EC 2.1.1.64
   H(+) + S-adenosyl-L-homocysteine + ubiquinol-8 ⇌ S-adenosyl-L-methionine + 3-demethylubiquinol-8  (intracellular)

178. MNXR63932_i, EC 2.7.7.41
   H(+) + a 1,2-diacylglycerol-3-phosphate + CTP(3-) ⇌ diphosphate(3-) + a CDP-2,3,4-saturated-diacylglycerol  (intracellular)
   Genes: MetaCyc_GJU4_478_MONOMER

179. MNXR63196_i, EC 6.3.4.19
   2 H(+) + diphosphate(3-) + AMP + a [tRNAIle2]-2-lysidine34 ⇌ a [tRNAIle2]-cytidine34 + ATP + L-lysinium(1+)  (intracellular)
   Genes: MetaCyc_GJU4_895_MONOMER

180. MNXR63715_i, EC 2.5.1.39
   4-hydroxybenzoate + all-trans-Heptaprenyl diphosphate ⇌ diphosphate(3-) + 3-heptaprenyl-4-hydroxybenzoate  (intracellular)
   Genes: MetaCyc_GJU4_230_MONOMER

181. MNXR56197_i, EC 2.5.1.39
   H(+) + diphosphate(3-) + 3-decaprenyl-4-hydroxybenzoate ⇌ 4-hydroxybenzoate + all-trans-decaprenyl diphosphate  (intracellular)
   Genes: MetaCyc_GJU4_230_MONOMER

182. MNXR21421_i, EC 2.5.1.39
   4-hydroxybenzoate + a polyisoprenyl diphosphate ⇌ diphosphate(3-) + a 4-hydroxy-3-polyprenylbenzoate  (intracellular)
   Genes: MetaCyc_GJU4_230_MONOMER

183. diphosphate phosphohydrolase (MNXR4373_i), EC 3.6.1.1
   H(+) + 2 phosphate ⇌ diphosphate(3-) + H2O  (intracellular)
   Genes: MetaCyc_GJU4_821_MONOMER
   KEGG R00004

184. MNXR63935_i, EC 2.5.1.75
   Dimethylallyl diphosphate + polynucleotide ⇌ diphosphate(3-) + a tRNA containing N6-dimethylallyladenosine  (intracellular)
   Genes: MetaCyc_GJU4_815_MONOMER

185. MNXR62071_i, EC 2.7.7.19
   ATP + messenger RNA ⇌ diphosphate(3-) + messenger RNA  (intracellular)
   Genes: MetaCyc_GJU4_432_MONOMER or MetaCyc_GJU4_744_MONOMER

186. Deoxynucleoside triphosphate:DNA deoxynucleotidyltransferase (MNXR59141_i), EC 2.7.7.31, 2.7.7.49, 2.7.7.7
   2'-deoxyribonucleoside triphosphate + DNA ⇌ diphosphate(3-) + DNA  (intracellular)
   Genes: MetaCyc_GJU4_79_MONOMER or MetaCyc_GJU4_275_MONOMER or MetaCyc_GJU4_523_MONOMER or MetaCyc_GJU4_567_MONOMER or MetaCyc_GJU4_576_MONOMER
   KEGG R00379

187. MNXR61655_i, EC 3.1.26.4
   H2O + a RNA-DNA hybrid ⇌ DNA + a nucleoside monophosphate  (intracellular)
   Genes: MetaCyc_GJU4_30_MONOMER

188. MNXR37944_i, EC 3.1.13.1
   a tRNA precursor with a 5' extension and a long 3' trailer ⇌ a tRNA precursor with a 5' extension + a nucleoside monophosphate  (intracellular)
   Genes: MetaCyc_GJU4_419_MONOMER

189. MNXR37999_i, EC 2.7.7.56
   ribonucleoside diphosphate + a tRNA precursor with a 5' extension ⇌ a tRNA precursor with a 5' extension and a short 3' extension + phosphate  (intracellular)
   Genes: MetaCyc_GJU4_897_MONOMER

190. MNXR37998_i, EC 3.1.13.1
   a tRNA precursor with a 5' extension and a long 3' trailer ⇌ a tRNA precursor with a 5' extension and a short 3' extension + a nucleoside monophosphate  (intracellular)
   Genes: MetaCyc_GJU4_366_MONOMER or MetaCyc_GJU4_419_MONOMER

191. MNXR38001_i, EC 3.1.13.5
   a tRNA precursor with a 5' extension and a short 3' extension ⇌ a tRNA precursor with a 5' extension + a nucleoside monophosphate  (intracellular)

192. MNXR24308_i, EC 3.1.26.5
   a tRNA precursor with a 5' extension ⇌ a single-stranded RNA + an uncharged tRNA  (intracellular)
   Genes: MetaCyc_GJU4_366_MONOMER

193. MNXR19663_i, EC 3.1.26.3
   RNase III mRNA processing substrate ⇌ RNase III processing product mRNA + 2 a single-stranded RNA  (intracellular)
   Genes: MetaCyc_GJU4_311_MONOMER or MetaCyc_GJU4_366_MONOMER

194. MNXR24321_i, EC 3.1.26.12
   RNase E mRNA processing substrate ⇌ RNase E processing product mRNA + a single-stranded RNA  (intracellular)
   Genes: MetaCyc_GJU4_366_MONOMER or MetaCyc_GJU4_859_MONOMER

195. MNXR19661_i, EC 3.1.26.12
   RNase E degradation substrate mRNA ⇌ a single-stranded RNA  (intracellular)
   Genes: MetaCyc_GJU4_366_MONOMER or MetaCyc_GJU4_859_MONOMER

196. MNXR24322_i, EC 3.1.26.12
   5S rRNA + 2 a single-stranded RNA ⇌ 9S rRNA  (intracellular)
   Genes: MetaCyc_GJU4_366_MONOMER or MetaCyc_GJU4_859_MONOMER

197. MNXR24323_i, EC 3.1.26.12
   RNase G degradation substrate mRNA ⇌ 2 a single-stranded RNA  (intracellular)
   Genes: MetaCyc_GJU4_366_MONOMER or MetaCyc_GJU4_859_MONOMER

198. MNXR19665_i, EC 3.1.26.5
   a tRNA precursor with a 5' extension and a short 3' extension ⇌ a single-stranded RNA + a tRNA precursor with a short 3' extension  (intracellular)
   Genes: MetaCyc_GJU4_366_MONOMER or MetaCyc_GJU4_833_MONOMER or MetaCyc_GJU4_834_MONOMER

199. MNXR38002_i, EC 3.1.13.5
   a tRNA precursor with a short 3' extension ⇌ an uncharged tRNA + a nucleoside monophosphate  (intracellular)

200. MNXR38000_i, EC 2.7.7.56
   ribonucleoside diphosphate + an uncharged tRNA ⇌ a tRNA precursor with a short 3' extension + phosphate  (intracellular)
   Genes: MetaCyc_GJU4_897_MONOMER

201. MNXR38004_i, EC 3.1.13.1
   a nucleoside monophosphate ⇌ mutated tRNA  (intracellular)
   Genes: MetaCyc_GJU4_419_MONOMER

202. MNXR36848_i, EC 3.1.13.1
   a nucleoside monophosphate ⇌ RNase II degradation substrate mRNA  (intracellular)
   Genes: MetaCyc_GJU4_366_MONOMER or MetaCyc_GJU4_419_MONOMER

203. MNXR61637_i, EC 3.1.11.6
   H2O + single-stranded DNA ⇌ a single-stranded oligodeoxyribonucleotide + a nucleoside monophosphate  (intracellular)
   Genes: MetaCyc_GJU4_347_MONOMER or MetaCyc_GJU4_348_MONOMER

204. 5'-ribonucleotide phosphohydrolase (MNXR36394_i), EC 3.1.3.31, 3.1.3.5
   H2O + a nucleoside monophosphate ⇌ ribonucleoside + phosphate  (intracellular)
   Genes: MetaCyc_GJU4_229_MONOMER
   KEGG R07297

205. MNXR24313_i, EC 3.1.26.12
   a polycistronic tRNA precursor ⇌ a tRNA precursor with a 5' extension and a short 3' extension + a polycistronic tRNA precursor  (intracellular)
   Genes: MetaCyc_GJU4_366_MONOMER or MetaCyc_GJU4_859_MONOMER

206. MNXR24306_i, EC 3.1.26.12
   a polycistronic tRNA precursor ⇌ a polycistronic tRNA precursor + a tRNA precursor with a 5' extension and a long 3' trailer  (intracellular)
   Genes: MetaCyc_GJU4_366_MONOMER or MetaCyc_GJU4_859_MONOMER

207. MNXR14612_i, EC 2.7.7.48, 2.7.7.6
   diphosphate(3-) + RNA ⇌ RNA + ribonucleoside triphosphate  (intracellular)
   Genes: MetaCyc_GJU4_329_MONOMER or MetaCyc_GJU4_538_MONOMER

208. MNXR61660_i, EC 3.1.27.1, 3.1.27.5
   RNA + H2O ⇌ a 3' phosphooligonucleotide + nucleoside 3'-phosphate  (intracellular)
   Genes: MetaCyc_GJU4_366_MONOMER

209. MNXR17217_i, EC 2.7.7.56, 2.7.7.8
   RNA + ribonucleoside diphosphate ⇌ RNA + phosphate  (intracellular)
   Genes: MetaCyc_GJU4_897_MONOMER

210. ATP:nucleoside-diphosphate phosphotransferase (MNXR8314_i), EC 2.7.4.6
   H(+) + ATP + ribonucleoside diphosphate ⇌ ribonucleoside triphosphate + ADP  (intracellular)
   Genes: MetaCyc_GJU4_531_MONOMER
   KEGG R00331

211. MNXR24114_i, EC 2.7.7.63
   H(+) + an apo glycine-cleavage complex H protein + lipoate + ATP ⇌ diphosphate(3-) + AMP + a [glycine-cleavage complex H protein] N6-lipoyl-L-lysine  (intracellular)
   Genes: MetaCyc_GJU4_299_MONOMER or MetaCyc_GJU4_530_MONOMER

212. MNXR62758_i, EC 2.7.7.63
   AMP + a [glycine-cleavage complex H protein] N6-lipoyl-L-lysine ⇌ an apo glycine-cleavage complex H protein + lipoyl-AMP(1-)  (intracellular)
   Genes: MetaCyc_GJU4_299_MONOMER or MetaCyc_GJU4_530_MONOMER

213. MNXR63595_i, EC 2.7.7.63
   AMP + a [lipoyl-carrier protein] N6-lipoyl-L-lysine ⇌ lipoyl-AMP(1-) + lipoylprotein  (intracellular)
   Genes: MetaCyc_GJU4_299_MONOMER or MetaCyc_GJU4_530_MONOMER

214. MNXR62751_i, EC 3.5.1.-
   H2O + a [lipoyl-carrier protein] N6-lipoyl-L-lysine ⇌ lipoate + lipoylprotein  (intracellular)

215. MNXR62752_i, EC 2.3.1.200
   a [lipoyl-carrier protein] N6-lipoyl-L-lysine + glycine cleavage system lipoyl carrier ⇌ a [glycine-cleavage complex H protein] N6-lipoyl-L-lysine + lipoylprotein  (intracellular)

216. MNXR24017_i, EC 2.7.7.73
   diphosphate(3-) + a carboxy-adenylated-[ThiS sulfur-carrier protein] ⇌ a ThiS sulfur-carrier protein + ATP  (intracellular)

217. MNXR24802_i, EC 2.8.1.10
   2-iminoacetate + 1-deoxy-D-xylulose 5-phosphate(2-) + a thiocarboxy-adenylated-[ThiS-Protein] ⇌ a ThiS sulfur-carrier protein + 2 H2O + (R,Z)- 2-(2-carboxy-4-methylthiazol-5(2H)-ylidene)ethyl phosphate  (intracellular)

218. MNXR20176_i, EC 6.3.4.15
   a biotinylated [BCCP monomer] + diphosphate(3-) + AMP ⇌ a [biotin-carboxyl-carrier protein monomer] + ATP + biotin  (intracellular)

219. MNXR37883_i, EC 2.3.1.41
   CO(2) + a 3-oxo-dodecanoyl-[acp] + holo-[acyl-carrier protein] ⇌ a decanoyl-[acp] + a malonyl-[acp]  (intracellular)

220. MNXR23872_i, EC 1.3.1.39
   H(+) + NADPH + a trans-Δ2-decenoyl-[acp] ⇌ NADP(+) + a decanoyl-[acp]  (intracellular)

221. MNXR23951_i, EC 1.3.1.9
   H(+) + NADH(2-) + a trans-Δ2-decenoyl-[acp] ⇌ a decanoyl-[acp] + NAD(+)  (intracellular)

222. MNXR23953_i, EC 1.3.1.9
   H(+) + NADH(2-) + a trans tetradec-2-enoyl-[acp] ⇌ a myristoyl-[acp] + NAD(+)  (intracellular)

223. MNXR23952_i, EC 1.3.1.9
   H(+) + NADH(2-) + a trans dodec-2-enoyl-[acp] ⇌ a dodecanoyl-[acp] + NAD(+)  (intracellular)

224. MNXR23950_i, EC 1.3.1.9
   H(+) + NADH(2-) + a trans oct-2-enoyl-[acp] ⇌ an octanoyl-[acp] + NAD(+)  (intracellular)

225. MNXR23869_i, EC 1.3.1.39
   H(+) + NADPH + a trans oct-2-enoyl-[acp] ⇌ NADP(+) + an octanoyl-[acp]  (intracellular)

226. MNXR37882_i, EC 2.3.1.41
   CO(2) + a 3-oxo-decanoyl-[acp] + holo-[acyl-carrier protein] ⇌ an octanoyl-[acp] + a malonyl-[acp]  (intracellular)

227. MNXR37881_i, EC 2.3.1.41
   CO(2) + a 3-oxo-octanoyl-[acp] + holo-[acyl-carrier protein] ⇌ a malonyl-[acp] + a hexanoyl-[acp]  (intracellular)

228. MNXR23949_i, EC 1.3.1.9
   H(+) + NADH(2-) + a trans hex-2-enoyl-[acp] ⇌ a hexanoyl-[acp] + NAD(+)  (intracellular)

229. MNXR22917_i, EC 1.8.1.4
   H(+) + NADH(2-) + a [2-oxoglutarate dehydrogenase E2 protein] N6-lipoyl-L-lysine ⇌ a [2-oxoglutarate dehydrogenase E2 protein] N6-dihydrolipoyl-L-lysine + NAD(+)  (intracellular)
   Genes: MetaCyc_GJU4_57_MONOMER or MetaCyc_GJU4_588_MONOMER

230. MNXR22918_i, EC 1.8.1.4
   H(+) + NADH(2-) + an [apo BCAA dehydrogenase E2 protein] N6-lipoyl-L-lysine ⇌ an [apo BCAA dehydrogenase E2 protein] N6-dihydrolipoyl-L-lysine + NAD(+)  (intracellular)
   Genes: MetaCyc_GJU4_360_MONOMER or MetaCyc_GJU4_588_MONOMER

231. MNXR61473_i, EC 1.8.1.4
   H(+) + NADH(2-) + a [lipoyl-carrier protein] N6-lipoyl-L-lysine ⇌ a [lipoyl-carrier protein] N6-dihydrolipoyl-L-lysine + NAD(+)  (intracellular)
   Genes: MetaCyc_GJU4_588_MONOMER

232. 3-methyl-2-oxobutanoate:NAD+ oxidoreductase (CoA-mehtylpropanoylating) (MNXR3956_i), EC 1.2.1.25
   CoA + 3-methyl-2-oxobutanoate + NAD(+) ⇌ NADH(2-) + CO(2) + isobutyryl-CoA  (intracellular)
   Genes: MetaCyc_GJU4_360_MONOMER
   KEGG R01210

233. MNXR22349_i
   NADH(2-) + H2O ⇌ (6R)-6beta-hydroxy-1,4,5,6-tetrahydronicotinamide adenine dinucleotide  (intracellular)

234. MNXR22348_i
   NADH(2-) + H2O ⇌ (6S)-6beta-hydroxy-1,4,5,6-tetrahydronicotinamide adenine dinucleotide  (intracellular)

235. MNXR19616_i, EC 1.1.1.100
   H(+) + NADPH + a 3-oxoacyl-[acp] ⇌ NADP(+) + a (3R)-3-hydroxyacyl-[acyl-carrier protein]  (intracellular)
   Genes: MetaCyc_GJU4_251_MONOMER or MetaCyc_GJU4_863_MONOMER

236. MNXR19611_i, EC 4.2.1.59
   H2O + a trans-2-enoyl-[acyl-carrier protein] ⇌ a (3R)-3-hydroxyacyl-[acyl-carrier protein]  (intracellular)
   Genes: MetaCyc_GJU4_863_MONOMER

237. RXN3O-5293
   a stearoyl-[acp] + NADP(+) ⇌ a trans-octadec-2-enoyl-[acp] + NADPH + H(+)  (intracellular)

238. superoxide:superoxide oxidoreductase (MNXR4893_i), EC 1.15.1.1
   2 H(+) + 2 superoxide ⇌ hydrogen peroxide + dioxygen  (intracellular)
   Genes: MetaCyc_GJU4_308_MONOMER
   KEGG R00275

239. RXN-13836
   a 7-hydroxy-long-chain acyl-[acp]: + a reduced flavodoxin + dioxygen ⇌ a 7,8-dihydroxy-long-chain acyl-[acp]: + an oxidized flavodoxin + H2O  (intracellular)

240. MNXR24365_i
   H2O + dATP + an oxidized flavodoxin ⇌ ATP + a reduced flavodoxin  (intracellular)

241. MNXR63906_i, EC 1.10.3.-
   4 H(+) + 2 H2O + 2 L-glutamine residue ⇌ 4 H(+) + 2 an ubiquinol + dioxygen  (intracellular)
   Genes: MetaCyc_GJU4_14_MONOMER or MetaCyc_GJU4_15_MONOMER

242. MNXR62587_i, EC 1.10.3.10, 1.10.3.11
   5 H(+) + 2 H2O + 2 L-glutamine residue ⇌ 5 H(+) + 2 an ubiquinol + dioxygen  (intracellular)
   Genes: MetaCyc_GJU4_14_MONOMER or MetaCyc_GJU4_15_MONOMER

243. MNXR64189_i, EC 1.3.5.1
   succinate(2-) + L-glutamine residue ⇌ an ubiquinol + fumarate(2-)  (intracellular)
   Genes: MetaCyc_GJU4_622_MONOMER

244. MNXR52112_i, EC 1.3.5.4
   succinate(2-) + a menaquinone ⇌ a menaquinol + fumarate(2-)  (intracellular)
   Genes: MetaCyc_GJU4_622_MONOMER

245. MNXR63934_i, EC 1.3.5.3
   protoporphyrinogen(2-) + 3 a menaquinone ⇌ 3 a menaquinol + Protoporphyrin  (intracellular)

246. MNXR64188_i, EC 6.2.1.4
   H(+) + CoA + succinate(2-) + GTP ⇌ GDP(2-) + phosphate + succinyl-CoA  (intracellular)
   Genes: MetaCyc_GJU4_874_MONOMER or MetaCyc_GJU4_875_MONOMER

247. Itaconate:CoA ligase (GDP-forming) (MNXR55661_i), EC 6.2.1.4
   H(+) + CoA + itaconate(2-) + GTP ⇌ itaconyl-CoA(5-) + GDP(2-) + phosphate  (intracellular)
   Genes: MetaCyc_GJU4_874_MONOMER or MetaCyc_GJU4_875_MONOMER
   KEGG R02405

248. MNXR63988_i, EC 1.17.4.-
   H2O + dGDP + an oxidized NrdH glutaredoxin-like protein ⇌ GDP(2-) + a reduced NrdH glutaredoxin-like protein  (intracellular)

249. MNXR63987_i, EC 1.17.4.-
   H2O + dADP + an oxidized NrdH glutaredoxin-like protein ⇌ ADP + a reduced NrdH glutaredoxin-like protein  (intracellular)

250. MNXR24226_i
   H(+) + NH4(+) ⇌ NH4(+)  (intracellular)

251. MNXR62931_i, EC 1.4.3.19
   H(+) + 2-iminoacetate + H2O ⇌ NH4(+) + glyoxylate  (intracellular)

252. MNXR37222_i, EC 2.5.1.61
   4 H(+) + H2O + 4 porphobilinogen(1-) ⇌ 4 H(+) + 4 NH4(+) + hydroxymethylbilane  (intracellular)
   Genes: MetaCyc_GJU4_313_MONOMER

253. MNXR61613_i, EC 2.7.3.9
   pyruvate + 3'-phospho-L-histidine ⇌ a [protein]-L-histidine + phosphoenolpyruvate  (intracellular)
   Genes: MetaCyc_GJU4_355_MONOMER

254. MNXR37313_i
   beta-D-glucose 1-phosphate(2-) ⇌ alpha-D-glucose 1-phosphate(2-)  (intracellular)